# Cardiolipin Biosynthesis CL(a-13:0/a-21:0/i-12:0/a-15:0) (SMP0044721, PW045625)

Organism: Homo sapiens
Category: Disease

## Summary
Cardiolipin (CL) is an important component of the inner mitochondrial membrane where it constitutes about 20% of the total lipid composition. It is essential for the optimal function of numerous enzymes that are involved in mitochondrial energy metabolism. (Wikipedia) Cardiolipin biosynthesis occurs mainly in the mitochondria, but there also exists an alternative synthesis route for CDP-diacylglycerol that takes place in the endoplasmic reticulum. This second route may supplement this pathway. All membrane-localized enzymes are coloured dark green in the image. First, dihydroxyacetone phosphate (or glycerone phosphate) from glycolysis is used by the cytosolic enzyme glycerol-3-phosphate dehydrogenase [NAD(+)] to synthesize sn-glycerol 3-phosphate. Second, the mitochondrial outer membrane enzyme glycerol-3-phosphate acyltransferase esterifies an acyl-group to the sn-1 position of sn-glycerol 3-phosphate to form 1-acyl-sn-glycerol 3-phosphate (lysophosphatidic acid or LPA). Third, the enzyme 1-acyl-sn-glycerol-3-phosphate acyltransferase converts LPA into phosphatidic acid (PA or 1,2-diacyl-sn-glycerol 3-phosphate) by esterifying an acyl-group to the sn-2 position of the glycerol backbone. PA is then transferred to the inner mitochondrial membrane to continue cardiolipin synthesis. Fourth, magnesium-dependent phosphatidate cytidylyltransferase catalyzes the conversion of PA into CDP-diacylglycerol. Fifth, CDP-diacylglycerol--glycerol-3-phosphate 3-phosphatidyltransferase synthesizes phosphatidylglycerophosphate (PGP). Sixth, phosphatidylglycerophosphatase and protein-tyrosine phosphatase dephosphorylates PGP to form phosphatidylglycerol (PG). Last, cardiolipin synthase catalyzes the synthesis of cardiolipin by transferring a phosphatidyl group from a second CDP-diacylglycerol to PG. It requires a divalent metal cation cofactor. Newly synthesized cardiolipins undergo remodeling, a process carried out by the enzyme tafazzin. A mutated tafazzin gene disrupts this post-synthetic remodeling and causes Barth syndrome (BTHS), an X-linked human disease (PMID: 16973164). BTHS patients seem to lack acyl specificity and consequently, many potential cardiolipin species can exist (PMID: 16226238).

## Reactions and transport
1. NADH + Dihydroxyacetone phosphate + Hydrogen Ion => NAD + Glycerol 3-phosphate; enzyme: Glycerol-3-phosphate dehydrogenase [NAD(+)], cytoplasmic (GPD1)
2. Anteisotridecanoyl-CoA + Glycerol 3-phosphate => Coenzyme A + LPA(a-13:0/0:0); enzyme: Glycerol-3-phosphate acyltransferase 1, mitochondrial (GPAM)
3. Anteisoheneicosanoyl-CoA + LPA(a-13:0/0:0) => Coenzyme A + PA(a-13:0/a-21:0); enzyme: 1-acyl-sn-glycerol-3-phosphate acyltransferase epsilon (AGPAT5)
4. Cytidine triphosphate + PA(a-13:0/a-21:0) => CDP-DG(a-13:0/a-21:0) + Pyrophosphate; enzyme: Phosphatidate cytidylyltransferase 2 (CDS2); EC 2.7.7.41
5. CDP-DG(a-13:0/a-21:0) + Glycerol 3-phosphate => Cytidine monophosphate + PGP(a-13:0/a-21:0); enzyme: CDP-diacylglycerol--glycerol-3-phosphate 3-phosphatidyltransferase, mitochondrial (PGS1); EC 2.7.8.5
6. PGP(a-13:0/a-21:0) + Water => PG(a-13:0/a-21:0) + Phosphate; enzyme: Phosphatidylglycerophosphatase and protein-tyrosine phosphatase 1 (PTPMT1)
7. PG(a-13:0/a-21:0) + CDP-DG(i-12:0/a-15:0) => Cytidine monophosphate + CL(a-13:0/a-21:0/i-12:0/a-15:0); enzyme: Cardiolipin synthase (CRLS1)

## Linked pathways
Glycolysis via Dihydroxyacetone phosphate

## Proteins
Phosphatidate cytidylyltransferase 2 (CDS2, O95674); Cardiolipin synthase (CRLS1, Q9UJA2); CDP-diacylglycerol--glycerol-3-phosphate 3-phosphatidyltransferase, mitochondrial (PGS1, Q32NB8); Glycerol-3-phosphate acyltransferase 1, mitochondrial (GPAM, Q9HCL2); Glycerol-3-phosphate dehydrogenase [NAD(+)], cytoplasmic (GPD1, P21695); Phosphatidylglycerophosphatase and protein-tyrosine phosphatase 1 (PTPMT1, Q8WUK0); 1-acyl-sn-glycerol-3-phosphate acyltransferase epsilon (AGPAT5, Q9NUQ2)

## Metabolites
Anteisoheneicosanoyl-CoA; Anteisotridecanoyl-CoA; CDP-DG(a-13:0/a-21:0); CDP-DG(i-12:0/a-15:0); CL(a-13:0/a-21:0/i-12:0/a-15:0); Coenzyme A; Cytidine monophosphate; Cytidine triphosphate; Dihydroxyacetone phosphate; Glycerol 3-phosphate; Hydrogen Ion; LPA(a-13:0/0:0); NAD; NADH; PA(a-13:0/a-21:0); PG(a-13:0/a-21:0); PGP(a-13:0/a-21:0); Phosphate; Pyrophosphate; Water

## References
PMID 16678169, PMID 21173190, PMID 22409430, PMID 18238778, PMID 16460752, PMID 24549054, PMID 7772607, PMID 14702039, PMID 17974005